AGORA2 Bacillus cereus VD142: Butanoate metabolism
Organism: Bacillus cereus VD142
13 reactions and 25 genes.

1. Acetyl-CoA:acetoacetyl-CoA transferase, reversible, EC 2.8.3.8
   Acetoacetyl-CoA + Acetate <-> Acetoacetate + Acetyl-CoA  (cytosol)
   Genes: IC3_RS06945 and IC3_RS06940

2. (R)-3-Hydroxybutanoate:NAD+ oxidoreductase, EC 1.1.1.30
   (R)-3-hydroxybutyrate + NAD+ <-> Acetoacetate + H+ + NADH  (cytosol)
   Genes: IC3_RS12600 or WP_002088398.1

3. acetoin dehydrogenase complex, EC 2.3.1.190
   (R)-Acetoin + CoA + NAD+ <-> Acetaldehyde + Acetyl-CoA + H+ + NADH  (cytosol)
   Genes: IC3_RS18805 and IC3_RS18820 and IC3_RS18810 and IC3_RS18815

4. Acetyl-CoA:butyrate-CoA transferase, reversible, EC 2.8.3.8
   Acetate + Butanoyl-CoA <-> Acetyl-CoA + Butyrate  (cytosol)
   Genes: IC3_RS06945 and IC3_RS06940

5. Butyrate kinase, reversible, EC 2.7.2.7
   ATP + Butyrate <-> ADP + Butanoyl phosphate  (cytosol)
   Genes: WP_002088555.1 or IC3_RS13270

6. acetolactate decarboxylase, EC 4.1.1.5
   (S)-2-Acetolactate + H+ -> (R)-Acetoin + CO2  (cytosol)
   Genes: WP_002087359.1 or IC3_RS00685

7. R R butanediol dehydrogenase, EC 1.1.1.4
   R R 2 3 Butanediol + NAD+ <-> (R)-Acetoin + H+ + NADH  (cytosol)
   Genes: IC3_RS25270

8. Hydroxymethylglutaryl-CoA lyase, EC 4.1.3.4
   Hydroxymethylglutaryl-CoA -> Acetoacetate + Acetyl-CoA  (cytosol)
   Genes: IC3_RS08220 or WP_002085444.1

9. acetoacetyl-CoA reductase reversible
   Acetoacetyl-CoA + H+ + NADPH -> (S)-3-hydroxybutanoyl-CoA(4-) + NADP+  (cytosol)
   Genes: (IC3_RS20465 or WP_002089768.1) or (WP_002089768.1 or IC3_RS20465)

10. (S,S)-Butane-2,3-diol:NAD+ oxidoreductase, EC 1.1.1.76
   (S,S)-2,3-Butanediol + NAD+ <-> (S)-Acetoin + H+ + NADH  (cytosol)
   Genes: IC3_RS25270

11. succinate-semialdehyde dehydrogenase (NAD), reversible, EC 1.2.1.16, 1.2.1.24
   H2O + NAD+ + Succinic semialdehyde <-> 2 H+ + NADH + Succinate  (cytosol)
   Genes: WP_002085752.1

12. acyl-CoA dehydrogenase (butanoyl-CoA), EC 1.3.8.1
   crotonoyl-CoA(4-) + H+ + NADH <-> Butanoyl-CoA + NAD+  (cytosol)
   Genes: IC3_RS20470 or IC3_RS20475 or IC3_RS21995 or IC3_RS23180 or IC3_RS17365 or IC3_RS07140

13. acyl-CoA dehydrogenase (butanoyl-CoA)
   Butanoyl-CoA + FAD -> crotonoyl-CoA(4-) + FADH2  (cytosol)
   Genes: IC3_RS08205